One subsystem of output_orthofinder_from_HS (PaulineGHG/aucomana), a genome-scale metabolic model of an organism or community that the file does not name: 3 reactions and 5 genes.

1. glycine dehydrogenase (decarboxylating)
   glycine + H+ + a [glycine-cleavage complex H protein] N6-[(R)-lipoyl]-L-lysine <-> a [glycine-cleavage complex H protein] N6-aminomethyldihydrolipoyl-L-lysine + CO2  (cytosol)
   Genes: (ECIAI1_3023) or (ECIAI1_3022)

2. glycine cleavage system T protein
   a [glycine-cleavage complex H protein] N6-aminomethyldihydrolipoyl-L-lysine + a tetrahydrofolate <-> a [glycine-cleavage complex H protein] N6-dihydrolipoyl-L-lysine + a 5,10-methylenetetrahydrofolate + ammonium  (cytosol)
   Genes: (ECIAI1_3023) or (ECIAI1_3024)

3. glycine cleavage system H protein
   a [glycine-cleavage complex H protein] N6-dihydrolipoyl-L-lysine + NAD+ <-> a [glycine-cleavage complex H protein] N6-[(R)-lipoyl]-L-lysine + NADH + H+  (cytosol)
   Genes: (ECIAI1_0114) or (ECIAI1_3023) or (ECIAI1_0110)

Genes: ECIAI1_3023, ECIAI1_3022, ECIAI1_3024, ECIAI1_0114, ECIAI1_0110

Subsystem: glycine biosynthesis II